Generated by homology with MetaCyc database (JunGeng/Microbiota-D3): UDP-N-acetyl-D-glucosamine biosynthesis II
Organism: Phocaeicola vulgatus ATCC 8482
3 reactions and 3 genes.

1. glucokinase;alpha-D-glucopyranose 6-kinase;ATP:D-glucose 6-phosphotransferase;hexokinase (GLUCOKIN-RXN), EC 2.7.1.1, 2.7.1.2
   ATP + D-Glucose => ADP + D-glucose-6-phosphate + H+  (system)
   Genes: BVU_RS20635
   Rhea 17825; KEGG R01786, R00299

2. phosphohexose isomerase;phosphoglucose isomerase;glucose-6-phosphate isomerase;Glucose-6-phosphate isomerase;glucose 6-phosphate isomerase (PGLUCISOM-RXN), EC 5.3.1.9
   D-glucose-6-phosphate <=> beta-D-fructofuranose 6-phosphate  (system)
   Genes: BVU_RS20600
   Rhea 11819; KEGG R00771

3. glutamine:fructose-6-phosphate amidotransferase;D-glucosamine-6-phosphate synthase;glutaminemdashfructose-6-phosphate transaminase;glucosamine:fructose-6-phosphate aminotransferase;L-glutaminemdashD-fructose-6-phosphate aminotransferase;glucosamine-fructose-6-phosphate aminotransferase (L-GLN-FRUCT-6-P-AMINOTRANS-RXN), EC 2.6.1.16
   beta-D-fructofuranose 6-phosphate + L-glutamine <=> D-Glucosamine phosphate + L-glutamate  (system)
   Genes: glmS
   Rhea 13237; KEGG R00768

Genes: glmS, BVU_RS20635, BVU_RS20600